Cofactor and Prosthetic Group Metabolism in an organism or community that the file does not name
Subsystem of 790_or_mb1_mdr_rdr_dp_mb2_lib_bz_fix (JorgeAEP/JorgeEspejel_MasterThesis), a genome-scale metabolic model of an organism or community that the file does not name. It holds 3 reactions and 8 genes.
The model file names no subsystems; reactions are grouped by the subsystem or pathway that their identifiers have in BiGG, VMH, KEGG or MetaCyc, so a group may be only a fragment of its pathway.

reaction | equation | compartment | EC | gene rule | PMID
SMIA1: Staphyloferrin A Mediated Iron Acquisition | Iron (Fe3+) + Staphyloferrin A <-> Iron bound extracellular staphyloferrin A | extracellular space | - | COMOFD_06292 | -
SMIB1: Staphyloferrin B Mediated Iron Acquisition | Iron (Fe3+) + Staphyloferrin B <-> Iron bound extracellular staphyloferrin B | extracellular space | - | COMOFD_06292 | -
THIORDXi: Hydrogen peroxide reductase (thioredoxin) | Hydrogen peroxide + Reduced thioredoxin -> 2 H2O + Oxidized thioredoxin | cytosol | 1.11.1.15, 1.11.1.16 | COMOFD_03766 or COMOFD_04146 or (COMOFD_00721 and COMOFD_04878) or (COMOFD_00721 and COMOFD_05309) or (COMOFD_00721 and COMOFD_06137) or (COMOFD_03766 and COMOFD_04433) or (COMOFD_04146 and COMOFD_04433) | -